One subsystem of CL_bin_11_pep (JianfengLiu1/Biohydrogen_GEMs_iMeta), a genome-scale metabolic model of an organism or community that the file does not name: 10 reactions and 8 genes.
The model file names no subsystems; reactions are grouped by the subsystem or pathway that their identifiers have in BiGG, VMH, KEGG or MetaCyc, so a group may be only a fragment of its pathway.

1. Histidinol dehydrogenase, cytosol, EC 1.1.1.23
   H2O + L-Histidinol + 2 NAD+ => 3 H+ + L-Histidine + 2 NADH  (cytosol)
   Genes: CL_bin_11_GM000160
   Rhea 20641, 20642; KEGG R01158; MetaNetX MNXR100587

2. Histidinol dehydrogenase, EC 1.1.1.23
   H2O + L-Histidinol + 2 NAD+ => 3 H+ + L-Histidine + 2 NADH  (cytosol)
   Genes: CL_bin_11_GM000160
   Rhea 20641, 20642; KEGG R01158; MetaNetX MNXR100587

3. Phosphoribosylpyrophosphate synthetase, EC 2.7.6.1
   ATP + Alpha-D-Ribose 5-phosphate <=> AMP + H+ + 5-Phospho-alpha-D-ribose 1-diphosphate  (cytosol)
   Genes: CL_bin_11_GM001621
   MetaNetX MNXR103215

4. ATP phosphoribosyltransferase, EC 2.4.2.17
   ATP + 5-Phospho-alpha-D-ribose 1-diphosphate => Diphosphate + 1-(5-Phosphoribosyl)-ATP  (cytosol)
   Rhea 18473, 18474; KEGG R01071; MetaNetX MNXR96132

5. Phosphoribosyl-ATP pyrophosphatase, EC 3.6.1.31
   H2O + 1-(5-Phosphoribosyl)-ATP => H+ + Diphosphate + 1-(5-Phosphoribosyl)-AMP  (cytosol)
   Genes: CL_bin_11_GM001262
   Rhea 22828, 22829; KEGG R04035; MetaNetX MNXR103155

6. Phosphoribosyl-AMP cyclohydrolase, EC 3.5.4.19
   H2O + 1-(5-Phosphoribosyl)-AMP => 1-(5-Phosphoribosyl)-5-[(5-phosphoribosylamino)methylideneamino]imidazole-4-carboxamide  (cytosol)
   Genes: CL_bin_11_GM001262
   Rhea 20049, 20050; KEGG R04037; MetaNetX MNXR103154

7. 1-(5-phosphoribosyl)-5-[(5-phosphoribosylamino)methylideneamino)imidazole-4-carboxamide isomerase, EC 5.3.1.16
   1-(5-Phosphoribosyl)-5-[(5-phosphoribosylamino)methylideneamino]imidazole-4-carboxamide <=> 5-[(5-phospho-1-deoxyribulos-1-ylamino)methylideneamino]-1-(5-phosphoribosyl)imidazole-4-carboxamide  (cytosol)
   Genes: CL_bin_11_GM001264
   Rhea 15469, 15470; KEGG R04640; MetaNetX MNXR103169

8. Imidazole-glycerol-3-phosphate synthase, EC 2.4.2.-, 4.1.3.-
   L-Glutamine + 5-[(5-phospho-1-deoxyribulos-1-ylamino)methylideneamino]-1-(5-phosphoribosyl)imidazole-4-carboxamide => 5-Amino-1-(5-Phospho-D-ribosyl)imidazole-4-carboxamide + D-erythro-1-(Imidazol-4-yl)glycerol 3-phosphate + L-Glutamate + H+  (cytosol)
   Genes: CL_bin_11_GM001263 or CL_bin_11_GM001265 or (CL_bin_11_GM001263 and CL_bin_11_GM001265)
   Rhea 24793, 24794; KEGG R04558; MetaNetX MNXR100811

9. Imidazoleglycerol-phosphate dehydratase, EC 4.2.1.19
   D-erythro-1-(Imidazol-4-yl)glycerol 3-phosphate => H2O + 3-(Imidazol-4-yl)-2-oxopropyl phosphate  (cytosol)
   Genes: CL_bin_11_GM001266
   Rhea 11040, 11041; KEGG R03457; MetaNetX MNXR100813

10. Histidinol-phosphate transaminase, EC 2.6.1.9
   L-Glutamate + 3-(Imidazol-4-yl)-2-oxopropyl phosphate => 2-Oxoglutarate + L-Histidinol phosphate  (cytosol)
   Genes: CL_bin_11_GM002281
   Rhea 23744, 23745; KEGG R03243; MetaNetX MNXR95852

Genes: CL_bin_11_GM000160, CL_bin_11_GM002281, CL_bin_11_GM001263, CL_bin_11_GM001265, CL_bin_11_GM001266, CL_bin_11_GM001262, CL_bin_11_GM001264, CL_bin_11_GM001621

Subsystem: Histidine metabolism